One subsystem of Generated by homology with MetaCyc database (JunGeng/Microbiota-D3), a genome-scale metabolic model of Alistipes putredinis DSM 17216: 3 reactions and 3 genes.

1. inosine monophosphate cyclohydrolase;IMP cyclohydrolase, EC 3.5.4.10
   IMP + H2O <-> 5-formamido-1-(5-phospho-D-ribosyl)-imidazole-4-carboxamide  (system)
   Genes: purH

2. phosphoribosylaminoimidazole-succinocarboxamide synthase;phosphoribosylamidoimidazole-succinocarboxamide synthetase, EC 6.3.2.6
   ATP + L-aspartate + 5-amino-1-(5-phospho-D-ribosyl)imidazole-4-carboxylate -> ADP + 5'-phosphoribosyl-4-(N-succinocarboxamide)-5-aminoimidazole + H+ + phosphate  (system)
   Genes: purC

3. adenylosuccinate lyase;SAICAR lyase;5'-phosphoribosyl-4-(N-succinocarboxamide)-5-aminoimidazole lyase, EC 4.3.2.2
   5'-phosphoribosyl-4-(N-succinocarboxamide)-5-aminoimidazole <-> 5-amino-1-(5-phospho-D-ribosyl)imidazole-4-carboxamide + fumarate  (system)
   Genes: WP_040293991.1

Genes: purH, WP_040293991.1, purC

Subsystem: inosine-5'-phosphate biosynthesis III